Cardiolipin Biosynthesis CL(15:0/15:0/23:0/i-24:0) (SMP0278863)

Organism: Mus musculus
Category: Metabolite Pathway / Metabolic

Description
Cardiolipin (CL) is an important component of the inner mitochondrial membrane where it constitutes about 20% of the total lipid composition. It is essential for the optimal function of numerous enzymes that are involved in mitochondrial energy metabolism (Wikipedia). Cardiolipin biosynthesis occurs mainly in the mitochondria, but there also exists an alternative synthesis route for CDP-diacylglycerol that takes place in the endoplasmic reticulum. This second route may supplement this pathway. All membrane-localized enzymes are coloured dark green in the image. First, dihydroxyacetone phosphate (or glycerone phosphate) from glycolysis is used by the cytosolic enzyme glycerol-3-phosphate dehydrogenase [NAD(+)] to synthesize sn-glycerol 3-phosphate. Second, the mitochondrial outer membrane enzyme glycerol-3-phosphate acyltransferase esterifies an acyl-group to the sn-1 position of sn-glycerol 3-phosphate to form 1-acyl-sn-glycerol 3-phosphate (lysophosphatidic acid or LPA). Third, the enzyme 1-acyl-sn-glycerol-3-phosphate acyltransferase converts LPA into phosphatidic acid (PA or 1,2-diacyl-sn-glycerol 3-phosphate) by esterifying an acyl-group to the sn-2 position of the glycerol backbone. PA is then transferred to the inner mitochondrial membrane to continue cardiolipin synthesis. Fourth, magnesium-dependent phosphatidate cytidylyltransferase catalyzes the conversion of PA into CDP-diacylglycerol. Fifth, CDP-diacylglycerol--glycerol-3-phosphate 3-phosphatidyltransferase synthesizes phosphatidylglycerophosphate (PGP). Sixth, phosphatidylglycerophosphatase and protein-tyrosine phosphatase dephosphorylates PGP to form phosphatidylglycerol (PG). Last, cardiolipin synthase catalyzes the synthesis of cardiolipin by transferring a phosphatidyl group from a second CDP-diacylglycerol to PG. It requires a divalent metal cation cofactor.

References
PMID 3027100, PMID 3755721, PMID 3015943, PMID 1721057, PMID 16682971, PMID 16141072